A KEGG organism pathway
Organism: Acinetobacter tandoii (Prokaryotes > Bacteria > other Gammaproteobacteria > Acinetobacter)
Projected from a reference pathway through KEGG orthologs, so not all of it need apply to this organism.

Reaction sequence 1:
1) Benzoate => (1R,6S)-1,6-Dihydroxycyclohexa-2,4-diene-1-carboxylate. Benzoate + NADH + H+ + Oxygen <=> (1R,6S)-1,6-Dihydroxycyclohexa-2,4-diene-1-carboxylate + NAD+ (R05621, EC 1.14.12.10). Catalysed by benzoate/toluate 1,2-dioxygenase subunit alpha: benA (FM020_08950); benzoate/toluate 1,2-dioxygenase subunit beta: benB (FM020_08955); benzoate/toluate 1,2-dioxygenase reductase component: FM020_08960.
2) (1R,6S)-1,6-Dihydroxycyclohexa-2,4-diene-1-carboxylate => Catechol. (1R,6S)-1,6-Dihydroxycyclohexa-2,4-diene-1-carboxylate + NAD+ <=> Catechol + NADH + CO2 + H+ (R00813, EC 1.3.1.25). Catalysed by dihydroxycyclohexadiene carboxylate dehydrogenase: FM020_08965.
3) New starting compound: Toluate => cis-1,2-Dihydroxy-4-methylcyclohexa-3,5-diene-1-carboxylate. Toluate + Oxygen + NADH + H+ <=> cis-1,2-Dihydroxy-4-methylcyclohexa-3,5-diene-1-carboxylate + NAD+ (R05290, EC 1.14.12.-). Catalysed by benzoate/toluate 1,2-dioxygenase subunit alpha: benA; benzoate/toluate 1,2-dioxygenase subunit beta: benB; benzoate/toluate 1,2-dioxygenase reductase component: FM020_08960.
4) cis-1,2-Dihydroxy-4-methylcyclohexa-3,5-diene-1-carboxylate => 4-Methylcatechol. cis-1,2-Dihydroxy-4-methylcyclohexa-3,5-diene-1-carboxylate + NAD+ <=> 4-Methylcatechol + CO2 + NADH + H+ (R05292, EC 1.3.1.67). Catalysed by dihydroxycyclohexadiene carboxylate dehydrogenase: FM020_08965.
5) New starting compound: o-Toluate => 1,2-Dihydroxy-6-methylcyclohexa-3,5-dienecarboxylate. o-Toluate + Oxygen + NADH + H+ <=> 1,2-Dihydroxy-6-methylcyclohexa-3,5-dienecarboxylate + NAD+ (R05428, EC 1.14.12.-). Catalysed by benzoate/toluate 1,2-dioxygenase subunit alpha: benA; benzoate/toluate 1,2-dioxygenase subunit beta: benB; benzoate/toluate 1,2-dioxygenase reductase component: FM020_08960.
6) 1,2-Dihydroxy-6-methylcyclohexa-3,5-dienecarboxylate => 2,3-Dihydroxytoluene. 1,2-Dihydroxy-6-methylcyclohexa-3,5-dienecarboxylate + NAD+ <=> 2,3-Dihydroxytoluene + NADH + CO2 + H+ (R05314, EC 1.3.1.68). Catalysed by dihydroxycyclohexadiene carboxylate dehydrogenase: FM020_08965.
7) New starting compound: m-Methylbenzoate => 1,6-Dihydroxy-5-methylcyclohexa-2,4-dienecarboxylate. m-Methylbenzoate + NADH + Oxygen + H+ <=> 1,6-Dihydroxy-5-methylcyclohexa-2,4-dienecarboxylate + NAD+ (R05665, EC 1.14.12.-). Catalysed by benzoate/toluate 1,2-dioxygenase subunit alpha: benA; benzoate/toluate 1,2-dioxygenase subunit beta: benB; benzoate/toluate 1,2-dioxygenase reductase component: FM020_08960.
8) 1,6-Dihydroxy-5-methylcyclohexa-2,4-dienecarboxylate => 2,3-Dihydroxytoluene. 1,6-Dihydroxy-5-methylcyclohexa-2,4-dienecarboxylate + NAD+ <=> 2,3-Dihydroxytoluene + CO2 + NADH + H+ (R05309, EC 1.3.1.-). Catalysed by dihydroxycyclohexadiene carboxylate dehydrogenase: FM020_08965.

Reaction sequence 2:
1) Catechol => cis,cis-Muconate. Catechol + Oxygen <=> cis,cis-Muconate (R00817, EC 1.13.11.1). Catalysed by catechol 1,2-dioxygenase: catA (FM020_06700), catA (FM020_08945).
2) cis,cis-Muconate <=> (S)-5-Oxo-2,5-dihydrofuran-2-acetate (R06989, EC 5.5.1.1). Catalysed by muconate cycloisomerase: FM020_06710.
3) (S)-5-Oxo-2,5-dihydrofuran-2-acetate <=> 2-Oxo-2,3-dihydrofuran-5-acetate (R06990, EC 5.3.3.4). Catalysed by muconolactone D-isomerase: catC (FM020_06705), catC (FM020_08940).
4) 2-Oxo-2,3-dihydrofuran-5-acetate => 3-Oxoadipate. 2-Oxo-2,3-dihydrofuran-5-acetate + H2O <=> 3-Oxoadipate (R02991, EC 3.1.1.24). Catalysed by 3-oxoadipate enol-lactonase: pcaD (FM020_06680), pcaD (FM020_08990), pcaD (FM020_09755).

Reaction sequence 3 (genes listed for only part of it):
1) trans-Cinnamate => cis-3-(3-Carboxyethenyl)-3,5-cyclohexadiene-1,2-diol. trans-Cinnamate + Oxygen + NADH + H+ <=> cis-3-(3-Carboxyethenyl)-3,5-cyclohexadiene-1,2-diol + NAD+ (R06783, EC 1.14.12.19). Catalysed by 3-phenylpropionate/trans-cinnamate dioxygenase ferredoxin reductase component: FM020_13930; 3-phenylpropionate/trans-cinnamate dioxygenase subunit alpha: FM020_13955; 3-phenylpropionate/trans-cinnamate dioxygenase subunit beta: FM020_13950; 3-phenylpropionate/trans-cinnamate dioxygenase ferredoxin component: FM020_13945.
2) cis-3-(3-Carboxyethenyl)-3,5-cyclohexadiene-1,2-diol => trans-2,3-Dihydroxycinnamate. cis-3-(3-Carboxyethenyl)-3,5-cyclohexadiene-1,2-diol + NAD+ <=> trans-2,3-Dihydroxycinnamate + NADH + H+ (R06785, EC 1.3.1.87). Catalysed by 2,3-dihydroxy-2,3-dihydrophenylpropionate dehydrogenase: hcaB (FM020_13940).
3) From the substrate of step 1: trans-Cinnamate => trans-3-Hydroxycinnamate. Reaction R06781. No gene is listed for this step.
4) trans-3-Hydroxycinnamate => trans-2,3-Dihydroxycinnamate. trans-3-Hydroxycinnamate + Oxygen + NADH + H+ <=> trans-2,3-Dihydroxycinnamate + H2O + NAD+ (R06787, EC 1.14.13.127). Catalysed by 3-(3-hydroxy-phenyl)propionate hydroxylase: FM020_06335, FM020_11530.
5) trans-2,3-Dihydroxycinnamate => 2-Hydroxy-6-ketononatrienedioate. trans-2,3-Dihydroxycinnamate + Oxygen <=> 2-Hydroxy-6-ketononatrienedioate (R06788, EC 1.13.11.16). Catalysed by 2,3-dihydroxyphenylpropionate 1,2-dioxygenase: FM020_09420, FM020_13935.
6) 2-Hydroxy-6-ketononatrienedioate => 2-Hydroxy-2,4-pentadienoate. Reaction R06789. No gene is listed for this step.
7) 2-Hydroxy-2,4-pentadienoate => 4-Hydroxy-2-oxopentanoate. 2-Hydroxy-2,4-pentadienoate + H2O <=> 4-Hydroxy-2-oxopentanoate (R02601, EC 4.2.1.80). Catalysed by 2-keto-4-pentenoate hydratase: FM020_06340, FM020_13990.
8) 4-Hydroxy-2-oxopentanoate => Acetaldehyde. Acetaldehyde + Pyruvate <=> 4-Hydroxy-2-oxopentanoate (R00750, EC 4.1.3.39). Catalysed by 4-hydroxy 2-oxovalerate aldolase: dmpG (FM020_06350); 4-hydroxy-2-oxovalerate/4-hydroxy-2-oxohexanoate aldolase: dmpG (FM020_13980).
9) Acetaldehyde => Acetyl-CoA. Acetaldehyde + CoA + NAD+ <=> Acetyl-CoA + NADH + H+ (R00228, EC 1.2.1.10). Catalysed by acetaldehyde dehydrogenase: FM020_06345; acetaldehyde/propanal dehydrogenase: FM020_13985.

Further reactions:
* 2-Hydroxymuconate semialdehyde => 2-Hydroxy-2,4-pentadienoate. 2-Hydroxy-2,4-pentadienoate + Formate <=> 2-Hydroxymuconate semialdehyde + H2O (R02604, EC 3.7.1.9). Catalysed by 2-hydroxymuconate-semialdehyde hydrolase: FM020_13970.
* 2-Hydroxy-5-methyl-cis,cis-muconic semialdehyde => 2-Hydroxy-cis-hex-2,4-dienoate. 2-Hydroxy-5-methyl-cis,cis-muconic semialdehyde + H2O <=> Formate + 2-Hydroxy-cis-hex-2,4-dienoate (R05865, EC 3.7.1.9). Catalysed by 2-hydroxymuconate-semialdehyde hydrolase: FM020_13970.
* 4-Hydroxy-2-oxohexanoic acid => Pyruvate + Propanal. Propanal + Pyruvate <=> 4-Hydroxy-2-oxohexanoic acid (R05298, EC 4.1.3.43). Catalysed by 4-hydroxy-2-oxovalerate/4-hydroxy-2-oxohexanoate aldolase: dmpG.
* Propanal => Propanoyl-CoA. Propanal + NAD+ + CoA <=> Propanoyl-CoA + NADH + H+ (R09097, EC 1.2.1.87). Catalysed by acetaldehyde/propanal dehydrogenase: FM020_13985.
* 5-Carboxymethyl-2-hydroxymuconate <=> 5-Carboxy-2-oxohept-3-enedioate (R04379, EC 5.3.3.10). Catalysed by 5-carboxymethyl-2-hydroxymuconate isomerase: FM020_12610.
* 4-Methylcatechol => 3-Methyl-cis,cis-hexadienedioate. 4-Methylcatechol + Oxygen <=> 3-Methyl-cis,cis-hexadienedioate (R05299, EC 1.13.11.1). Catalysed by catechol 1,2-dioxygenase: catA.
* 3-Methyl-cis,cis-hexadienedioate <=> 3-Methylmuconolactone (R09229, EC 5.5.1.1). Catalysed by muconate cycloisomerase: FM020_06710.
* Toluate => cis-1,2-Dihydroxy-4-methylcyclohexa-3,5-diene-1-carboxylate. Toluate + Oxygen + NADPH + H+ <=> cis-1,2-Dihydroxy-4-methylcyclohexa-3,5-diene-1-carboxylate + NADP+ (R05291, EC 1.14.12.-). Catalysed by benzoate/toluate 1,2-dioxygenase subunit alpha: benA; benzoate/toluate 1,2-dioxygenase subunit beta: benB; benzoate/toluate 1,2-dioxygenase reductase component: FM020_08960.
* cis-1,2-Dihydroxy-4-methylcyclohexa-3,5-diene-1-carboxylate => 4-Methylcatechol. cis-1,2-Dihydroxy-4-methylcyclohexa-3,5-diene-1-carboxylate + NADP+ <=> 4-Methylcatechol + CO2 + NADPH + H+ (R05293, EC 1.3.1.67). Catalysed by dihydroxycyclohexadiene carboxylate dehydrogenase: FM020_08965.
* 3,4-Dihydroxybenzoate => 3-Carboxy-cis,cis-muconate. 3,4-Dihydroxybenzoate + Oxygen <=> 3-Carboxy-cis,cis-muconate (R01631, EC 1.13.11.3). Catalysed by protocatechuate 3,4-dioxygenase, alpha subunit: pcaG (FM020_09735); protocatechuate 3,4-dioxygenase, beta subunit: pcaH (FM020_09740).
* 3-Carboxy-cis,cis-muconate => 2-Carboxy-2,5-dihydro-5-oxofuran-2-acetate. 2-Carboxy-2,5-dihydro-5-oxofuran-2-acetate <=> 3-Carboxy-cis,cis-muconate (R03307, EC 5.5.1.2). Catalysed by 3-carboxy-cis,cis-muconate cycloisomerase: pcaB (FM020_09760).
* 2-Carboxy-2,5-dihydro-5-oxofuran-2-acetate => 2-Oxo-2,3-dihydrofuran-5-acetate. 2-Carboxy-2,5-dihydro-5-oxofuran-2-acetate <=> 2-Oxo-2,3-dihydrofuran-5-acetate + CO2 (R03470, EC 4.1.1.44). Catalysed by 4-carboxymuconolactone decarboxylase: pcaC (FM020_09745), FM020_10950.
* 4-Hydroxybenzoate => 3,4-Dihydroxybenzoate. 4-Hydroxybenzoate + Oxygen + NADPH + H+ <=> 3,4-Dihydroxybenzoate + NADP+ + H2O (R01298, EC 1.14.13.2). Catalysed by p-hydroxybenzoate 3-monooxygenase: pobA (FM020_02880).
* Benzoate => (1R,6S)-1,6-Dihydroxycyclohexa-2,4-diene-1-carboxylate. Benzoate + NADPH + H+ + Oxygen <=> (1R,6S)-1,6-Dihydroxycyclohexa-2,4-diene-1-carboxylate + NADP+ (R05622, EC 1.14.12.10). Catalysed by benzoate/toluate 1,2-dioxygenase subunit alpha: benA; benzoate/toluate 1,2-dioxygenase subunit beta: benB; benzoate/toluate 1,2-dioxygenase reductase component: FM020_08960.
* epsilon-Caprolactone => 6-Hydroxyhexanoic acid. epsilon-Caprolactone + H2O <=> 6-Hydroxyhexanoic acid (R03751, EC 3.1.1.83). Catalysed by epsilon-lactone hydrolase: FM020_16520.
* 3-Hydroxy-5,9,17-trioxo-4,5:9,10-disecoandrosta-1(10),2-dien-4-oate => 3-[(3aS,4S,7aS)-7a-Methyl-1,5-dioxo-octahydro-1H-inden-4-yl]propanoate. 3-Hydroxy-5,9,17-trioxo-4,5:9,10-disecoandrosta-1(10),2-dien-4-oate + H2O <=> 3-[(3aS,4S,7aS)-7a-Methyl-1,5-dioxo-octahydro-1H-inden-4-yl]propanoate + (2Z,4Z)-2-Hydroxyhexa-2,4-dienoate (R09883, EC 3.7.1.17). Catalysed by 4,5:9,10-diseco-3-hydroxy-5,9,17-trioxoandrosta-1(10),2-diene-4-oate hydrolase: FM020_06325.
* 2-Hydroxy-6-oxoocta-2,4,7-trienoate => Acrylic acid + 2-Hydroxy-2,4-pentadienoate. 2-Hydroxy-6-oxoocta-2,4,7-trienoate + H2O <=> 2-Hydroxy-2,4-pentadienoate + Acrylic acid (R05362, EC 3.7.1.9). Catalysed by 2-hydroxymuconate-semialdehyde hydrolase: FM020_13970.
* (4R,7R)-4-Isopropenyl-7-methyl-2-oxo-oxepanone => (3R)-6-Hydroxy-3-isopropenyl-heptanoate. (4R,7R)-4-Isopropenyl-7-methyl-2-oxo-oxepanone + H2O <=> (3R)-6-Hydroxy-3-isopropenyl-heptanoate (R06390, EC 3.1.1.83). Catalysed by epsilon-lactone hydrolase: FM020_16520.
* 3-(3-Hydroxyphenyl)propanoic acid => 3-(2,3-Dihydroxyphenyl)propanoate. 3-(3-Hydroxyphenyl)propanoic acid + Oxygen + NADH + H+ <=> 3-(2,3-Dihydroxyphenyl)propanoate + H2O + NAD+ (R06786, EC 1.14.13.127). Catalysed by 3-(3-hydroxy-phenyl)propionate hydroxylase: FM020_06335, FM020_11530.
* 3-(2,3-Dihydroxyphenyl)propanoate => 2-Hydroxy-6-oxonona-2,4-diene-1,9-dioate. 3-(2,3-Dihydroxyphenyl)propanoate + Oxygen <=> 2-Hydroxy-6-oxonona-2,4-diene-1,9-dioate (R04376, EC 1.13.11.16). Catalysed by 2,3-dihydroxyphenylpropionate 1,2-dioxygenase: FM020_09420, FM020_13935.
* Phenylpropanoate => cis-3-(Carboxy-ethyl)-3,5-cyclo-hexadiene-1,2-diol. Phenylpropanoate + Oxygen + NADH + H+ <=> cis-3-(Carboxy-ethyl)-3,5-cyclo-hexadiene-1,2-diol + NAD+ (R06782, EC 1.14.12.19). Catalysed by 3-phenylpropionate/trans-cinnamate dioxygenase ferredoxin reductase component: FM020_13930; 3-phenylpropionate/trans-cinnamate dioxygenase subunit alpha: FM020_13955; 3-phenylpropionate/trans-cinnamate dioxygenase subunit beta: FM020_13950; 3-phenylpropionate/trans-cinnamate dioxygenase ferredoxin component: FM020_13945.
* cis-3-(Carboxy-ethyl)-3,5-cyclo-hexadiene-1,2-diol => 3-(2,3-Dihydroxyphenyl)propanoate. cis-3-(Carboxy-ethyl)-3,5-cyclo-hexadiene-1,2-diol + NAD+ <=> 3-(2,3-Dihydroxyphenyl)propanoate + NADH + H+ (R06784, EC 1.3.1.87). Catalysed by 2,3-dihydroxy-2,3-dihydrophenylpropionate dehydrogenase: hcaB.
* 1-Hydroxymethylnaphthalene => 1-Naphthaldehyde. 1-Hydroxymethylnaphthalene + NAD+ <=> 1-Naphthaldehyde + NADH + H+ (R06917, EC 1.1.1.1). Catalysed by S-(hydroxymethyl)glutathione dehydrogenase / alcohol dehydrogenase: FM020_06235, FM020_06525; alcohol dehydrogenase, propanol-preferring: adhP (FM020_15180); alcohol dehydrogenase: FM020_09445.
* (2-Naphthyl)methanol => 2-Naphthaldehyde. (2-Naphthyl)methanol + NAD+ <=> 2-Naphthaldehyde + NADH + H+ (R06927, EC 1.1.1.1). Catalysed by S-(hydroxymethyl)glutathione dehydrogenase / alcohol dehydrogenase: FM020_06235, FM020_06525; alcohol dehydrogenase, propanol-preferring: adhP; alcohol dehydrogenase: FM020_09445.
* 2-Fluorobenzoate => 6-Fluorocyclohexadiene-cis,cis-1,2-diol-1-carboxylate. 2-Fluorobenzoate + NADH + H+ + Oxygen <=> 6-Fluorocyclohexadiene-cis,cis-1,2-diol-1-carboxylate + NAD+ (R08101, EC 1.14.12.10). Catalysed by benzoate/toluate 1,2-dioxygenase subunit alpha: benA; benzoate/toluate 1,2-dioxygenase subunit beta: benB; benzoate/toluate 1,2-dioxygenase reductase component: FM020_08960.
* 3-Fluorobenzoate => 5-Fluorocyclohexadiene-cis,cis-1,2-diol-1-carboxylate. 3-Fluorobenzoate + NADH + H+ + Oxygen <=> 5-Fluorocyclohexadiene-cis,cis-1,2-diol-1-carboxylate + NAD+ (R08109, EC 1.14.12.10). Catalysed by benzoate/toluate 1,2-dioxygenase subunit alpha: benA; benzoate/toluate 1,2-dioxygenase subunit beta: benB; benzoate/toluate 1,2-dioxygenase reductase component: FM020_08960.
* 5-Fluorocyclohexadiene-cis,cis-1,2-diol-1-carboxylate => 4-Fluorocatechol. 5-Fluorocyclohexadiene-cis,cis-1,2-diol-1-carboxylate + NAD+ <=> 4-Fluorocatechol + NADH + CO2 + H+ (R08112, EC 1.3.1.25). Catalysed by dihydroxycyclohexadiene carboxylate dehydrogenase: FM020_08965.
* 4-Fluorobenzoate => 4-Fluorocyclohexadiene-cis,cis-1,2-diol-1-carboxylate. 4-Fluorobenzoate + NADH + H+ + Oxygen <=> 4-Fluorocyclohexadiene-cis,cis-1,2-diol-1-carboxylate + NAD+ (R08110, EC 1.14.12.10). Catalysed by benzoate/toluate 1,2-dioxygenase subunit alpha: benA; benzoate/toluate 1,2-dioxygenase subunit beta: benB; benzoate/toluate 1,2-dioxygenase reductase component: FM020_08960.
* 4-Fluorocyclohexadiene-cis,cis-1,2-diol-1-carboxylate => 4-Fluorocatechol. 4-Fluorocyclohexadiene-cis,cis-1,2-diol-1-carboxylate + NAD+ <=> 4-Fluorocatechol + NADH + CO2 + H+ (R08113, EC 1.3.1.25). Catalysed by dihydroxycyclohexadiene carboxylate dehydrogenase: FM020_08965.

This pathway is Degradation of aromatic compounds - Acinetobacter tandoii.
KEGG pathway atn01220
Class: Pathway map

Microorganisms are known to be capable of degrading diverse chemical substances including man-made chemicals in the environment that are mostly aromatic compounds. This diagram illustrates combination patterns of reaction modules for biodegradation of aromatic compounds, consisting of three main types of ring dihydroxylation modules, followed by meta- or ortho-cleavage modules, together with an optional preprocessing module for converting methyl group to carboxyl group on the aromatic ring.

Modules complete in this genome:
* Benzoate degradation, benzoate => catechol / methylbenzoate => methylcatechol (M00551)
* Catechol ortho-cleavage, catechol => 3-oxoadipate (M00568)
